Cardiolipin Biosynthesis CL(i-12:0/14:0/16:0/i-22:0) (SMP0675722)

Organism: Rattus norvegicus
Category: Metabolite Pathway / Metabolic
Propagated by homology from SMP0230960

Description
Cardiolipin (CL) is an important component of the inner mitochondrial membrane where it constitutes about 20% of the total lipid composition. It is essential for the optimal function of numerous enzymes that are involved in mitochondrial energy metabolism (Wikipedia). Cardiolipin biosynthesis occurs mainly in the mitochondria, but there also exists an alternative synthesis route for CDP-diacylglycerol that takes place in the endoplasmic reticulum. This second route may supplement this pathway. All membrane-localized enzymes are coloured dark green in the image. First, dihydroxyacetone phosphate (or glycerone phosphate) from glycolysis is used by the cytosolic enzyme glycerol-3-phosphate dehydrogenase [NAD(+)] to synthesize sn-glycerol 3-phosphate. Second, the mitochondrial outer membrane enzyme glycerol-3-phosphate acyltransferase esterifies an acyl-group to the sn-1 position of sn-glycerol 3-phosphate to form 1-acyl-sn-glycerol 3-phosphate (lysophosphatidic acid or LPA). Third, the enzyme 1-acyl-sn-glycerol-3-phosphate acyltransferase converts LPA into phosphatidic acid (PA or 1,2-diacyl-sn-glycerol 3-phosphate) by esterifying an acyl-group to the sn-2 position of the glycerol backbone. PA is then transferred to the inner mitochondrial membrane to continue cardiolipin synthesis. Fourth, magnesium-dependent phosphatidate cytidylyltransferase catalyzes the conversion of PA into CDP-diacylglycerol. Fifth, CDP-diacylglycerol--glycerol-3-phosphate 3-phosphatidyltransferase synthesizes phosphatidylglycerophosphate (PGP). Sixth, phosphatidylglycerophosphatase and protein-tyrosine phosphatase dephosphorylates PGP to form phosphatidylglycerol (PG). Last, cardiolipin synthase catalyzes the synthesis of cardiolipin by transferring a phosphatidyl group from a second CDP-diacylglycerol to PG. It requires a divalent metal cation cofactor.

References
PMID 15057822, PMID 22673903, PMID 15489334, PMID 15632090